Biotin metabolism in Microcystis aeruginosa FACHB-905 = DIANCHI905
Subsystem of Microcystis_aeruginosa_DIANCHI905_net_KBase_model (jackmeersman/ComputationalBiologyResearch), a genome-scale metabolic model of Microcystis aeruginosa FACHB-905 = DIANCHI905. It holds 4 reactions and 3 genes.
The model file names no subsystems; reactions are grouped by the subsystem or pathway that their identifiers have in BiGG, VMH, KEGG or MetaCyc, so a group may be only a fragment of its pathway.

1. Biotinyl-5'-AMP:apo-[carboxylase] ligase (AMP-forming) (rxn06864_c0), EC 6.3.4.10, 6.3.4.11, 6.3.4.15
   Biotinyl-5-AMP + Apo-[carboxylase] <=> AMP + H+ + Holo-[carboxylase]  (cytosol_0)
   Genes: kb|g.25797.CDS.185

2. Biotin:CoA ligase (AMP-forming) (rxn00792_c0), EC 6.2.1.11, 6.3.4.10, 6.3.4.11
   PPi + Biotinyl-5-AMP => ATP + BIOT  (cytosol_0)
   Genes: kb|g.25797.CDS.185

3. 7,8-Diaminononanoate:carbon-dioxide cyclo-ligase (rxn02277_c0), EC 6.3.3.3
   ATP + CO2 + 7-8-Diaminononanoate => ADP + Phosphate + 3 H+ + Dethiobiotin  (cytosol_0)
   Genes: kb|g.25797.CDS.3172

4. 6 Carboxyhexanoyl CoA L alanine C carboxyhexanoyltransferase decarboxylating (rxn02297_c0), EC 2.3.1.47
   L-Alanine + H+ + Pimeloyl-CoA => CoA + CO2 + 8-Amino-7-oxononanoate  (cytosol_0)
   Genes: kb|g.25797.CDS.3741

Genes: kb|g.25797.CDS.185, kb|g.25797.CDS.3172, kb|g.25797.CDS.3741